output_pathwaytools_LF82 (PaulineGHG/aucomana): ubiquinol-8 biosynthesis (prokaryotic)
Organism: an organism or community that the file does not name
5 reactions and 5 genes.

- S-adenosyl-L-methionine + 3-(all-trans-octaprenyl)benzene-1,2-diol → H+ + 2-methoxy-6-(all-trans-octaprenyl)phenol + S-adenosyl-L-homocysteine in the cytosol. 2-octaprenyl-6-hydroxyphenyl methylase, encoded by LF82_2352.
- 2-methoxy-6-(all-trans-octaprenyl)phenol + dioxygen + NADPH + H+ → 2-methoxy-6-all trans-octaprenyl-1,4-benzoquinol + H2O + NADP+ in the cytosol. 2-octaprenyl-6-methoxyphenol hydroxylase, encoded by LF82_2353.
- all-trans-octaprenyl diphosphate + 4-Hydroxybenzoate → 4-hydroxy-3-octaprenylbenzoate + diphosphate in the cytosol. 4-hydroxybenzoate octaprenyltransferase, encoded by LF82_2346.
- H+ + 4-hydroxy-3-octaprenylbenzoate → 2-octaprenylphenol + CO2 in the cytosol. 3-octaprenyl-4-hydroxybenzoate carboxy-lyase, encoded by (LF82_2354) or (LF82_2349).
- S-adenosyl-L-methionine + 3-demethylubiquinol-8 → H+ + ubiquinol-8 + S-adenosyl-L-homocysteine in the cytosol. 3-demethylubiquinone-9 3-methyltransferase, encoded by LF82_2352.